702439.159 (emmamglass/PATHGENN): Fructose and mannose metabolism
Organism: Prevotella nigrescens F0103
10 reactions and 14 genes.
The model file names no subsystems; reactions are grouped by the subsystem or pathway that their identifiers have in BiGG, VMH, KEGG or MetaCyc, so a group may be only a fragment of its pathway.
Identifiers like lmf:LMOf2365_1901 are KEGG genes, often of other species, which seem to stand in for this genome's matching genes.

1. D-Mannose 6-phosphate 1,6-phosphomutase (rxn32754_c), EC 5.4.2.8
   D-Mannose1-phosphate <-> D-mannose-6-phosphate  (cytosol)
   Genes: lmf:LMOf2365_1901 or pit:PIN17_0458

2. D-mannose-6-phosphate aldose-ketose-isomerase (rxn32684_c), EC 5.3.1.8
   D-mannose-6-phosphate <-> 6-O-phosphonato-beta-D-fructofuranose  (cytosol)
   Genes: pit:PIN17_A1239

3. Diphosphate:Beta-D-Fructose-6-Phosphate 1-Phosphotransferase (rxn15298_c), EC 2.7.1.90
   PPi + 6-O-phosphonato-beta-D-fructofuranose <-> 1,6-di-O-phosphonato-beta-D-fructofuranose + Phosphate + H+  (cytosol)
   Genes: pit:PIN17_A1389

4. ATP:D-fructose 6-phosphotransferase (rxn32658_c), EC 2.7.1.1, 2.7.1.4
   ATP + D-Fructose <-> ADP + H+ + 6-O-phosphonato-beta-D-fructofuranose  (cytosol)
   Genes: pit:PIN17_A0136

5. beta-D-Fructan fructohydrolase (rxn15088_c), EC 3.2.1.80
   Levan + H2O <-> D-Fructose  (cytosol)
   Genes: pit:PIN17_A0134

6. Mannose-1-Phosphate Guanylyltransferase (rxn33633_c), EC 2.7.7.13
   GTP + D-Mannose1-phosphate -> PPi + GDP-mannose  (cytosol)
   Genes: pit:PIN17_A1440 or pet:PEIBARAKI_6548 or pit:PIN17_A0702 or ful:C4N20_04100

7. GDP-D-mannose 4,6-dehydratase (rxn38114_c), EC 4.2.1.47
   GDP-mannose -> GDP-4-dehydro-D-rhamnose + H2O  (cytosol)
   Genes: pit:PIN17_A1441

8. GDP-L-fucose synthase (rxn32399_c), EC 1.1.1.271
   NADPH + H+ + GDP-4-dehydro-D-rhamnose <-> GDP-L-fucose + NADP  (cytosol)
   Genes: pit:PIN17_A1544

9. D-Fructose 1-phosphate D-glyceraldehyde-3-phosphate-lyase (rxn38459_c), EC 4.1.2.13
   D-fructose-1-phosphate <-> D-Glyceraldehyde + Glycerone-phosphate  (cytosol)
   Genes: pit:PIN17_A1057

10. D-Allose-6-Phosphate Aldose-Ketose-Isomerase (rxn08113_c), EC 5.3.1.-
   D-Allose 6-phosphate <-> Allulose 6-phosphate  (cytosol)
   Genes: pit:PIN17_A1359